Pinene, camphor and geraniol degradation - Shigella flexneri 2457T (serotype 2a)
KEGG pathway sfx00907
Organism: Shigella flexneri 2457T (serotype 2a) (Prokaryotes > Bacteria > Enterobacteria > Shigella)
Derived from the reference map by orthology, which does not show that the pathway is active here.
Class: Metabolism > Metabolism of terpenoids and polyketides

Reactions
  Geraniol => Geranial. Geraniol + NADP+ <=> Geranial + NADPH + H+ (R03581, EC 1.1.1.183). Catalysed by alcohol/geraniol dehydrogenase (NADP+): yjgB (S4486).
  7-Methyl-3-oxo-6-octenoyl-CoA => 5-Methylhex-4-enoyl-CoA. 7-Methyl-3-oxo-6-octenoyl-CoA + CoA <=> 5-Methylhex-4-enoyl-CoA + Acetyl-CoA (R08091, EC 2.3.1.16). Catalysed by acetyl-CoA acyltransferase: S2555, fadA (S3831).
  (2E)-5-Methylhexa-2,4-dienoyl-CoA => 3-Hydroxy-5-methylhex-4-enoyl-CoA. (2E)-5-Methylhexa-2,4-dienoyl-CoA + H2O <=> 3-Hydroxy-5-methylhex-4-enoyl-CoA (R08093, EC 4.2.1.17). Catalysed by 3-hydroxyacyl-CoA dehydrogenase / enoyl-CoA hydratase / 3-hydroxybutyryl-CoA epimerase: S2554; 3-hydroxyacyl-CoA dehydrogenase / enoyl-CoA hydratase / 3-hydroxybutyryl-CoA epimerase / enoyl-CoA isomerase: fadB (S3830).
  3-Hydroxy-5-methylhex-4-enoyl-CoA => 5-Methyl-3-oxo-4-hexenoyl-CoA. 3-Hydroxy-5-methylhex-4-enoyl-CoA + NAD+ <=> 5-Methyl-3-oxo-4-hexenoyl-CoA + NADH + H+ (R08094, EC 1.1.1.35). Catalysed by 3-hydroxyacyl-CoA dehydrogenase / enoyl-CoA hydratase / 3-hydroxybutyryl-CoA epimerase: S2554; 3-hydroxyacyl-CoA dehydrogenase / enoyl-CoA hydratase / 3-hydroxybutyryl-CoA epimerase / enoyl-CoA isomerase: fadB.
  5-Methyl-3-oxo-4-hexenoyl-CoA => 3-Methylcrotonyl-CoA. 5-Methyl-3-oxo-4-hexenoyl-CoA + CoA <=> 3-Methylcrotonyl-CoA + Acetyl-CoA (R08095, EC 2.3.1.16). Catalysed by acetyl-CoA acyltransferase: S2555, fadA.
  cis-2-Methyl-5-isopropylhexa-2,5-dienoyl-CoA => 3-Hydroxy-2,6-dimethyl-5-methylene-heptanoyl-CoA. cis-2-Methyl-5-isopropylhexa-2,5-dienoyl-CoA + H2O <=> 3-Hydroxy-2,6-dimethyl-5-methylene-heptanoyl-CoA (R06411, EC 4.2.1.17). Catalysed by 3-hydroxyacyl-CoA dehydrogenase / enoyl-CoA hydratase / 3-hydroxybutyryl-CoA epimerase: S2554; 3-hydroxyacyl-CoA dehydrogenase / enoyl-CoA hydratase / 3-hydroxybutyryl-CoA epimerase / enoyl-CoA isomerase: fadB.
  trans-2-Methyl-5-isopropylhexa-2,5-dienoyl-CoA => 3-Hydroxy-2,6-dimethyl-5-methylene-heptanoyl-CoA. trans-2-Methyl-5-isopropylhexa-2,5-dienoyl-CoA + H2O <=> 3-Hydroxy-2,6-dimethyl-5-methylene-heptanoyl-CoA (R06412, EC 4.2.1.17). Catalysed by 3-hydroxyacyl-CoA dehydrogenase / enoyl-CoA hydratase / 3-hydroxybutyryl-CoA epimerase: S2554; 3-hydroxyacyl-CoA dehydrogenase / enoyl-CoA hydratase / 3-hydroxybutyryl-CoA epimerase / enoyl-CoA isomerase: fadB.
  Nerol => cis-Citral. Nerol + NADP+ <=> cis-Citral + NADPH + H+ (R08083, EC 1.1.1.183). Catalysed by alcohol/geraniol dehydrogenase (NADP+): yjgB.
